Aminoacyl-tRNA biosynthesis - Streptococcus thermophilus ND03
KEGG pathway stn00970
Organism: Streptococcus thermophilus ND03 (Prokaryotes > Bacteria > Bacilli > Streptococcus)
The steps and any description are KEGG's general ones. This genome's genes are matched to them by orthology.
Class: Genetic Information Processing > Translation

## Reactions
L-Tyrosine => L-Tyrosyl-tRNA(Tyr). ATP + L-Tyrosine + tRNA(Tyr) <=> AMP + Diphosphate + L-Tyrosyl-tRNA(Tyr) (R02918, EC 6.1.1.1). Catalysed by tyrosyl-tRNA synthetase: STND_1809.
L-Alanine => L-Alanyl-tRNA. ATP + L-Alanine + tRNA(Ala) <=> AMP + Diphosphate + L-Alanyl-tRNA (R03038, EC 6.1.1.7). Catalysed by alanyl-tRNA synthetase: STND_0455.
L-Arginine => L-Arginyl-tRNA(Arg). ATP + L-Arginine + tRNA(Arg) <=> AMP + Diphosphate + L-Arginyl-tRNA(Arg) (R03646, EC 6.1.1.19). Catalysed by arginyl-tRNA synthetase: STND_0044.
L-Asparagine => L-Asparaginyl-tRNA(Asn). ATP + L-Asparagine + tRNA(Asn) <=> AMP + Diphosphate + L-Asparaginyl-tRNA(Asn) (R03648, EC 6.1.1.22). Catalysed by asparaginyl-tRNA synthetase: STND_0805.
L-Asparaginyl-tRNA(Asn) => L-Aspartyl-tRNA(Asn). L-Asparaginyl-tRNA(Asn) + L-Glutamate + Orthophosphate + ADP <=> L-Aspartyl-tRNA(Asn) + L-Glutamine + ATP + H2O (R04212, EC 6.3.5.6). Catalysed by aspartyl-tRNA(Asn)/glutamyl-tRNA(Gln) amidotransferase subunit A: STND_1562; aspartyl-tRNA(Asn)/glutamyl-tRNA(Gln) amidotransferase subunit B: STND_1561; aspartyl-tRNA(Asn)/glutamyl-tRNA(Gln) amidotransferase subunit C: STND_1563.
L-Cysteine => L-Cysteinyl-tRNA(Cys). ATP + L-Cysteine + tRNA(Cys) <=> AMP + Diphosphate + L-Cysteinyl-tRNA(Cys) (R03650, EC 6.1.1.16). Catalysed by cysteinyl-tRNA synthetase: STND_0089.
L-Glutamate => L-Glutamyl-tRNA(Gln). ATP + L-Glutamate + tRNA(Gln) <=> AMP + Diphosphate + L-Glutamyl-tRNA(Gln) (R03651, EC 6.1.1.24). Catalysed by nondiscriminating glutamyl-tRNA synthetase: STND_1751.
Glutaminyl-tRNA => L-Glutamyl-tRNA(Gln). Glutaminyl-tRNA + L-Glutamate + Orthophosphate + ADP <=> L-Glutamyl-tRNA(Gln) + L-Glutamine + ATP + H2O (R03905, EC 6.3.5.7). Catalysed by aspartyl-tRNA(Asn)/glutamyl-tRNA(Gln) amidotransferase subunit A: STND_1562; aspartyl-tRNA(Asn)/glutamyl-tRNA(Gln) amidotransferase subunit B: STND_1561; aspartyl-tRNA(Asn)/glutamyl-tRNA(Gln) amidotransferase subunit C: STND_1563.
Glycine => Glycyl-tRNA(Gly). ATP + Glycine + tRNA(Gly) <=> AMP + Diphosphate + Glycyl-tRNA(Gly) (R03654, EC 6.1.1.14). Catalysed by glycyl-tRNA synthetase alpha chain: STND_0500; glycyl-tRNA synthetase beta chain: STND_0501.
L-Histidine => L-Histidyl-tRNA(His). ATP + L-Histidine + tRNA(His) <=> AMP + Diphosphate + L-Histidyl-tRNA(His) (R03655, EC 6.1.1.21). Catalysed by histidyl-tRNA synthetase: STND_1916.
L-Isoleucine => L-Isoleucyl-tRNA(Ile). ATP + L-Isoleucine + tRNA(Ile) <=> AMP + Diphosphate + L-Isoleucyl-tRNA(Ile) (R03656, EC 6.1.1.5). Catalysed by isoleucyl-tRNA synthetase: STND_0730.
L-Leucine => L-Leucyl-tRNA. ATP + L-Leucine + tRNA(Leu) <=> AMP + Diphosphate + L-Leucyl-tRNA (R03657, EC 6.1.1.4). Catalysed by leucyl-tRNA synthetase: STND_0220.
L-Lysine => L-Lysyl-tRNA. ATP + L-Lysine + tRNA(Lys) <=> AMP + Diphosphate + L-Lysyl-tRNA (R03658, EC 6.1.1.6). Catalysed by lysyl-tRNA synthetase, class II: STND_0686.
L-Methionine => L-Methionyl-tRNA. ATP + L-Methionine + tRNA(Met) <=> AMP + Diphosphate + L-Methionyl-tRNA (R03659, EC 6.1.1.10). Catalysed by methionyl-tRNA synthetase: STND_0446.
L-Methionyl-tRNA + 10-Formyltetrahydrofolate <=> Tetrahydrofolate + N-Formylmethionyl-tRNA (R03940, EC 2.1.2.9). Catalysed by methionyl-tRNA formyltransferase: STND_1360.
L-Phenylalanine => L-Phenylalanyl-tRNA(Phe). ATP + L-Phenylalanine + tRNA(Phe) <=> AMP + Diphosphate + L-Phenylalanyl-tRNA(Phe) (R03660, EC 6.1.1.20). Catalysed by phenylalanyl-tRNA synthetase alpha chain: STND_1242; phenylalanyl-tRNA synthetase beta chain: STND_1240.
L-Proline => L-Prolyl-tRNA(Pro). ATP + L-Proline + tRNA(Pro) <=> AMP + Diphosphate + L-Prolyl-tRNA(Pro) (R03661, EC 6.1.1.15). Catalysed by prolyl-tRNA synthetase: STND_0201.
L-Serine => L-Seryl-tRNA(Ser). ATP + L-Serine + tRNA(Ser) <=> AMP + Diphosphate + L-Seryl-tRNA(Ser) (R03662, EC 6.1.1.11). Catalysed by seryl-tRNA synthetase: STND_0319.
L-Threonine => L-Threonyl-tRNA(Thr). ATP + L-Threonine + tRNA(Thr) <=> AMP + Diphosphate + L-Threonyl-tRNA(Thr) (R03663, EC 6.1.1.3). Catalysed by threonyl-tRNA synthetase: STND_0570.
L-Tryptophan => L-Tryptophanyl-tRNA(Trp). ATP + L-Tryptophan + tRNA(Trp) <=> AMP + Diphosphate + L-Tryptophanyl-tRNA(Trp) (R03664, EC 6.1.1.2). Catalysed by tryptophanyl-tRNA synthetase: STND_1960.
L-Valine => L-Valyl-tRNA(Val). ATP + L-Valine + tRNA(Val) <=> AMP + Diphosphate + L-Valyl-tRNA(Val) (R03665, EC 6.1.1.9). Catalysed by valyl-tRNA synthetase: STND_0474.
L-Aspartate => L-Aspartyl-tRNA(Asp). tRNA(Asp) + L-Aspartate + ATP <=> L-Aspartyl-tRNA(Asp) + Diphosphate + AMP (R05577, EC 6.1.1.12). Catalysed by aspartyl-tRNA synthetase: STND_1914.
L-Glutamate => L-Glutamyl-tRNA(Glu). tRNA(Glu) + L-Glutamate + ATP <=> L-Glutamyl-tRNA(Glu) + Diphosphate + AMP (R05578, EC 6.1.1.24). Catalysed by nondiscriminating glutamyl-tRNA synthetase: STND_1751.
L-Serine => L-Seryl-tRNA(Sec). ATP + L-Serine + tRNA(Sec) <=> AMP + Diphosphate + L-Seryl-tRNA(Sec) (R08218, EC 6.1.1.11). Catalysed by seryl-tRNA synthetase: STND_0319.

## Other genes on the map
STND_tRNA01: tRNA-Ala [K14218]
STND_tRNA30: tRNA-Ala [K14218]
STND_tRNA48: tRNA-Ala [K14218]
STND_tRNA32: tRNA-Ala [K14218]
STND_tRNA17: tRNA-Ala [K14218]
STND_tRNA43: tRNA-Arg [K14219]
STND_tRNA41: tRNA-Arg [K14219]
STND_tRNA54: tRNA-Arg [K14219]
STND_tRNA09: tRNA-Arg [K14219]
STND_tRNA31: tRNA-Asn [K14220]
STND_tRNA45: tRNA-Asn [K14220]
STND_tRNA49: tRNA-Asn [K14220]
STND_tRNA03: tRNA-Asp [K14221]
STND_tRNA34: tRNA-Asp [K14221]
STND_tRNA29: tRNA-Cys [K14222]
STND_tRNA27: tRNA-Gln [K14223]
STND_tRNA40: tRNA-Gln [K14223]
STND_tRNA52: tRNA-Gln [K14223]
STND_tRNA21: tRNA-Glu [K14224]
STND_tRNA53: tRNA-Glu [K14224]
STND_tRNA44: tRNA-Glu [K14224]
STND_tRNA38: tRNA-Glu [K14224]
STND_tRNA15: tRNA-Gly [K14225]
STND_tRNA19: tRNA-Gly [K14225]
STND_tRNA07: tRNA-Gly [K14225]
STND_tRNA26: tRNA-His [K14226]
STND_tRNA16: tRNA-Ile [K14227]
STND_tRNA20: tRNA-Ile [K14227]
STND_tRNA28: tRNA-Leu [K14228]
STND_tRNA36: tRNA-Leu [K14228]
STND_tRNA42: tRNA-Leu [K14228]
STND_tRNA47: tRNA-Leu [K14228]
STND_tRNA05: tRNA-Leu [K14228]
STND_tRNA08: tRNA-Leu [K14228]
STND_tRNA04: tRNA-Lys [K14229]
STND_tRNA35: tRNA-Lys [K14229]
STND_tRNA46: tRNA-Lys [K14229]
STND_tRNA13: tRNA-Met [K14230]
STND_tRNA12: tRNA-Met [K14230]
STND_tRNA22: tRNA-Met [K14230]
STND_tRNA11: tRNA-Met [K14230]
STND_tRNA14: tRNA-Phe [K14231]
STND_tRNA23: tRNA-Phe [K14231]
STND_tRNA10: tRNA-Pro [K14232]
STND_tRNA55: tRNA-Ser [K14233]
STND_tRNA56: tRNA-Ser [K14233]
STND_tRNA50: tRNA-Ser [K14233]
STND_tRNA06: tRNA-Thr [K14234]
STND_tRNA37: tRNA-Thr [K14234]
STND_tRNA51: tRNA-Thr [K14234]
STND_tRNA25: tRNA-Trp [K14235]
STND_tRNA24: tRNA-Tyr [K14236]
STND_tRNA39: tRNA-Tyr [K14236]
STND_tRNA02: tRNA-Val [K14237]
STND_tRNA18: tRNA-Val [K14237]
STND_tRNA33: tRNA-Val [K14237]
